One subsystem of EMBL GEMs Oceanobacillus massiliensis str N diop Ndiop, a genome-scale metabolic model of Oceanobacillus massiliensis str N diop Ndiop: 10 reactions and 11 genes.
The model file names no subsystems; reactions are grouped by the subsystem or pathway that their identifiers have in BiGG, VMH, KEGG or MetaCyc, so a group may be only a fragment of its pathway.

1. Allantoate amidinohydrolase  reversible, EC 3.5.3.4
   Allantoate + H2O <=> (-)-Ureidoglycolate + Urea  (cytosol)
   Genes: WP_010647940.1

2. 1-(5-phosphoribosyl)-5-[(5-phosphoribosylamino)methylideneamino)imidazole-4-carboxamide isomerase, EC 5.3.1.16
   1-(5-Phosphoribosyl)-5-[(5-phosphoribosylamino)methylideneamino]imidazole-4-carboxamide <=> 5-[(5-phospho-1-deoxyribulos-1-ylamino)methylideneamino]-1-(5-phosphoribosyl)imidazole-4-carboxamide  (cytosol)
   Genes: WP_010651829.1

3. Imidazole-glycerol-3-phosphate synthase, EC 4.1.3.-
   L-Glutamine + 5-[(5-phospho-1-deoxyribulos-1-ylamino)methylideneamino]-1-(5-phosphoribosyl)imidazole-4-carboxamide => 5-Amino-1-(5-Phospho-D-ribosyl)imidazole-4-carboxamide + D-erythro-1-(Imidazol-4-yl)glycerol 3-phosphate + L-Glutamate + H+  (cytosol)
   Genes: WP_010651830.1 or (WP_010651828.1 and WP_010651830.1)

4. Imidazoleglycerol-phosphate dehydratase, EC 4.2.1.19
   D-erythro-1-(Imidazol-4-yl)glycerol 3-phosphate => H2O + 3-(Imidazol-4-yl)-2-oxopropyl phosphate  (cytosol)
   Genes: WP_010651827.1

5. Histidinol-phosphate transaminase, EC 2.6.1.9
   L-Glutamate + 3-(Imidazol-4-yl)-2-oxopropyl phosphate => 2-Oxoglutarate + L-Histidinol phosphate  (cytosol)
   Genes: WP_010651832.1

6. Histidinol-phosphatase, EC 3.1.3.15
   H2O + L-Histidinol phosphate => L-Histidinol + Phosphate  (cytosol)
   Genes: WP_010651823.1

7. Histidinol dehydrogenase, EC 1.1.1.23
   H2O + L-Histidinol + 2 Nicotinamide adenine dinucleotide => 3 H+ + L-Histidine + 2 Nicotinamide adenine dinucleotide - reduced  (cytosol)
   Genes: WP_010651826.1

8. Phosphoribosylpyrophosphate synthetase, EC 2.7.6.1
   ATP + Alpha-D-Ribose 5-phosphate <=> AMP + H+ + 5-Phospho-alpha-D-ribose 1-diphosphate  (cytosol)
   Genes: WP_010648997.1

9. ATP phosphoribosyltransferase, EC 2.4.2.17
   ATP + 5-Phospho-alpha-D-ribose 1-diphosphate => Diphosphate + 1-(5-Phosphoribosyl)-ATP  (cytosol)
   Genes: WP_010651825.1

10. Phosphoribosyl-ATP pyrophosphatase, EC 3.6.1.31
   H2O + 1-(5-Phosphoribosyl)-ATP => H+ + Diphosphate + 1-(5-Phosphoribosyl)-AMP  (cytosol)
   Genes: WP_010651831.1

Genes: WP_010647940.1, WP_010651825.1, WP_010651826.1, WP_010651823.1, WP_010651832.1, WP_010651830.1, WP_010651828.1, WP_010651827.1, WP_010651831.1, WP_010651829.1, WP_010648997.1

Subsystem: Histidine metabolism